Ascorbate and aldarate metabolism in [Eubacterium] sp. CAG:252 (metagenomic species pangenome msp_0158)
Subsystem of Gut microbiome atlas model msp_0158, a genome-scale metabolic model of [Eubacterium] sp. CAG:252 (metagenomic species pangenome msp_0158). It holds 6 reactions.
The model file names no subsystems; reactions are grouped by the subsystem or pathway that their identifiers have in BiGG, VMH, KEGG or MetaCyc, so a group may be only a fragment of its pathway.

1. L-Gulono-1,4-lactone lactonohydrolase (rxn02100), EC 3.1.1.17, 3.1.1.25
   H2O + L-Gulonolactone -> H+ + Gulonate  (cytosol)

2. D-Glucuronolactone:NAD+ oxidoreductase (rxn02122), EC 1.2.1.3
   2 H2O + NAD + Glucurone -> NADH + 3 H+ + D-Glucarate  (cytosol)

3. L-Dehydroascorbate lactonohydrolase (rxn03275), EC 3.1.1.17
   H2O + Dehydroascorbate -> H+ + 2,3-Dioxo-L-gulonate  (cytosol)

4. rxn07486, EC 2.7.1.69
   L-Ascorbate + H+ + Protein N-pros-phosphohistidine -> Protein histidine + L-Ascorbate 6-phosphate  (cytosol)

5. rxn07489, EC 3.1.3.-
   H2O + L-Galactose 1-phosphate -> Phosphate + H+ + L-Galactose  (cytosol)

6. rxn07490, EC 1.1.1.122
   NAD + L-Galactose <-> NADH + H+ + L-Galactono-1,4-lactone  (cytosol)